Generic genome-scale metabolic model of Homo sapiens (QuantitativeBiology/ai-hackathon-humangem): Vitamin E metabolism
Organism: Homo sapiens
43 reactions and 81 genes.

reaction | equation | compartment | EC | gene rule | PMID
unspecific monooxygenase (7,8-Epoxy-8Alpha-Hydroperoxytocopherone) | H2O + 7,8-Epoxy-8Alpha-Hydroperoxytocopherone <=> H2O2 + 5,6-Epoxy-Alpha-Tocopheryl Quinone | cytosol | 1.14.14.1 | - | 10385606
4Alpha,5-Epoxy-8Alpha-Hydroperoxytocopherone hydrolysis | H2O + 4Alpha,5-Epoxy-8Alpha-Hydroperoxytocopherone <=> H2O2 + 2,3-Epoxy-Alpha-Tocopheryl Quinone | cytosol | - | - | 10385606
alpha-tocotrienol to alpha-tocotrienoxyl radical conversion | alpha-tocotrienol + monodehydroascorbate <=> alpha-tocotrienoxyl radical + ascorbate | cytosol | - | - | 11160563
leukotriene-B4 20-monooxygenase (alpha-tocotrienol) | alpha-tocotrienol + H+ + NADPH + O2 => 13-hydroxy-alpha-tocotrienol + H2O + NADP+ | endoplasmic reticulum | 1.14.14.94 | CYP4F2 | 11997390, 10191290, 12368403
leukotriene-B4 20-monooxygenase (13-hydroxy-alpha-tocotrienol) | 13-hydroxy-alpha-tocotrienol + H+ + 2 NADPH + 2 O2 => 13-carboxy-alpha-tocotrienol + 3 H2O + 2 NADP+ | endoplasmic reticulum | 1.14.14.94 | CYP4F2 | 10191290, 11997390, 12368403, 15753130, 18182499
3-hydroxyacyl-CoA dehydrogenase (13-carboxy-alpha-tocotrienol) | 13-carboxy-alpha-tocotrienol + ATP + CoA + 2 H2O + NAD+ => 11-carboxy-alpha-tocotrienol + AMP + 2 H+ + NADH + PPi + propanoyl-CoA | mitochondria | 1.1.1.35, 1.3.3.6, 2.3.1.176, 2.3.1.16, 3.1.2.2, 4.2.1.17, 5.1.99.4, 6.2.1.- | HADHA and HADHB | -
3-hydroxyacyl-CoA dehydrogenase (11-carboxy-alpha-tocotrienol) | 11-carboxy-alpha-tocotrienol + ATP + CoA + FAD + 2 H2O + NAD+ => 9-carboxy-alpha-tocotrienol + acetyl-CoA + AMP + FADH2 + 2 H+ + NADH + PPi | mitochondria | 1.1.1.35, 1.3.1.34, 1.3.3.6, 2.3.1.16, 3.1.2.2, 3.1.2.27, 4.2.1.17, 5.1.99.4, 5.3.3.8, 6.2.1.- | ACADL and HADHA and HADHB | -
9-carboxy-alpha-tocotrienol oxidation | 9-carboxy-alpha-tocotrienol + ATP + CoA + 2 H2O + NAD+ => 7-carboxy-alpha-tocotrienol + AMP + 2 H+ + NADH + PPi + propanoyl-CoA | mitochondria | - | ECHS1 and (HADH or HSD17B10) and ACAA2 | -
3-hydroxyacyl-CoA dehydrogenase (7-carboxy-alpha-tocotrienol) | 7-carboxy-alpha-tocotrienol + ATP + CoA + FAD + 2 H2O + NAD+ + NADPH => 5-carboxy-alpha-chromanol + acetyl-CoA + AMP + FADH2 + H+ + NADH + NADP+ + PPi | mitochondria | 1.1.1.35, 1.3.1.34, 1.3.3.6, 2.3.1.16, 3.1.2.2, 3.1.2.27, 4.2.1.17, 5.1.99.4, 5.3.3.8, 6.2.1.- | ACADL and DECR1 and (ECI1 or ECI2) and ECHS1 and (HADH or HSD17B10) and ACAA2 | 12368403
3-hydroxyacyl-CoA dehydrogenase (5-carboxy-alpha-chromanol) | 5-carboxy-alpha-chromanol + ATP + CoA + FAD + 2 H2O + NAD+ => 3-carboxy-alpha-chromanol + AMP + FADH2 + 2 H+ + NADH + PPi + propanoyl-CoA | mitochondria | 1.1.1.35, 1.3.3.6, 2.3.1.176, 2.3.1.16, 3.1.2.2, 4.2.1.17, 5.1.99.4, 6.2.1.- | AMACR and ACADSB and ECHS1 and (HADH or HSD17B10) and ACAA2 | -
leukotriene-B4 20-monooxygenase (gamma-tocotrienol) | gamma-tocotrienol + H+ + NADPH + O2 => 13-hydroxy-gamma-tocotrienol + H2O + NADP+ | endoplasmic reticulum | 1.14.14.94 | CYP4F2 | 11997390, 10191290, 12368403
leukotriene-B4 20-monooxygenase (13-hydroxy-gamma-tocotrienol) | 13-hydroxy-gamma-tocotrienol + H+ + 2 NADPH + 2 O2 => 13-carboxy-gamma-tocotrienol + 3 H2O + 2 NADP+ | endoplasmic reticulum | 1.14.14.94 | CYP4F2 | 10191290, 11997390, 12368403, 15753130, 18182499
13-carboxy-gamma-tocotrienol oxidation | 13-carboxy-gamma-tocotrienol + ATP + CoA + 2 H2O + NAD+ => 11-carboxy-gamma-tocotrienol + AMP + 2 H+ + NADH + PPi + propanoyl-CoA | mitochondria | - | HADHA and HADHB | -
3-hydroxyacyl-CoA dehydrogenase (11-carboxy-gamma-tocotrienol) | 11-carboxy-gamma-tocotrienol + ATP + CoA + FAD + 2 H2O + NAD+ => 9-carboxy-gamma-tocotrienol + acetyl-CoA + AMP + FADH2 + 2 H+ + NADH + PPi | mitochondria | 1.1.1.35, 1.3.1.34, 1.3.3.6, 2.3.1.16, 3.1.2.2, 3.1.2.27, 4.2.1.17, 5.1.99.4, 5.3.3.8, 6.2.1.- | ACADL and HADHA and HADHB | -
3-hydroxyacyl-CoA dehydrogenase (9-carboxy-gamma-tocotrienol) | 9-carboxy-gamma-tocotrienol + ATP + CoA + 2 H2O + NAD+ => 7-carboxy-gamma-tocotrienol + AMP + 2 H+ + NADH + PPi + propanoyl-CoA | mitochondria | 1.1.1.35, 1.3.3.6, 2.3.1.176, 2.3.1.16, 3.1.2.2, 4.2.1.17, 5.1.99.4, 6.2.1.- | ECHS1 and (HADH or HSD17B10) and ACAA2 | -
3-hydroxyacyl-CoA dehydrogenase (7-carboxy-gamma-tocotrienol) | 7-carboxy-gamma-tocotrienol + ATP + CoA + FAD + 2 H2O + NAD+ + NADPH => 5-carboxy-gamma-chromanol + acetyl-CoA + AMP + FADH2 + H+ + NADH + NADP+ + PPi | mitochondria | 1.1.1.35, 1.3.1.34, 1.3.3.6, 2.3.1.16, 3.1.2.2, 3.1.2.27, 4.2.1.17, 5.1.99.4, 5.3.3.8, 6.2.1.- | ACADL and DECR1 and (ECI1 or ECI2) and ECHS1 and (HADH or HSD17B10) and ACAA2 | 12368403
3-hydroxyacyl-CoA dehydrogenase (5-carboxy-gamma-chromanol) | 5-carboxy-gamma-chromanol + ATP + CoA + FAD + 2 H2O + NAD+ => AMP + FADH2 + gamma-carboxyethyl-hydroxychroman + 2 H+ + NADH + PPi + propanoyl-CoA | mitochondria | 1.1.1.35, 1.3.3.6, 2.3.1.176, 2.3.1.16, 3.1.2.2, 4.2.1.17, 5.1.99.4, 6.2.1.- | AMACR and ACADSB and ECHS1 and (HADH or HSD17B10) and ACAA2 | -
5-nitro-gamma-tocopherol to gamma-tocopheroxyl-radical conversion | 5-nitro-gamma-tocopherol <=> gamma-tocopheroxyl-radical + nitrite | cytosol | - | - | 11890747, 9789014
acyl-CoA oxidase (gamma-tocopheroxyl-radical) | gamma-tocopheroxyl-radical + H2O <=> 8alpha-hydroxy-gamma-tocopherone + H+ | cytosol | 1.3.3.6 | - | 10385606, 11722951, 9789014
8alpha-hydroxy-gamma-tocopherone to gamma-tocopheroxyl-radical conversion | 8alpha-hydroxy-gamma-tocopherone <=> gamma-tocopheroxyl-radical + hydroxide | cytosol | - | - | 10385606, 9789014, 11722951
gamma-tocopheroxyl-radical to gamma-tocopherol conversion | gamma-tocopheroxyl-radical + H+ <=> gamma-tocopherol | cytosol | - | - | 9789014
5-nitro-gamma-tocopherol hydrolysis | 5-nitro-gamma-tocopherol + H2O <=> gamma-tocopherol + H+ + peroxynitrite | cytosol | - | - | 11890747
8alpha-hydroxy-gamma-tocopherone to gamma-tocopheryl-quinone conversion | 8alpha-hydroxy-gamma-tocopherone <=> gamma-tocopheryl-quinone | cytosol | - | - | 9789014, 11722951
nitrosoperoxycarbonate decarboxylation | nitrosoperoxycarbonate => CO2 + peroxynitrite | cytosol | - | - | 9425126
leukotriene-B4 20-monooxygenase (gamma-tocopherol) | gamma-tocopherol + H+ + NADPH + O2 => 13-hydroxy-gamma-tocopherol + H2O + NADP+ | endoplasmic reticulum | 1.14.14.94 | CYP4F2 | 11997390
leukotriene-B4 20-monooxygenase (13-hydroxy-gamma-tocopherol) | 13-hydroxy-gamma-tocopherol + H+ + 2 NADPH + 2 O2 => 13-carboxy-gamma-tocopherol + 3 H2O + 2 NADP+ | endoplasmic reticulum | 1.14.14.94 | CYP4F2 | 11997390, 15753130, 18182499
13-carboxy-gamma-tocopherol oxidation | 13-carboxy-gamma-tocopherol + ATP + CoA + FAD + 2 H2O + NAD+ => 11-carboxy-gamma-chromanol + AMP + FADH2 + 2 H+ + NADH + PPi + propanoyl-CoA | mitochondria | - | ACADL and HADHA and HADHB | -
3-hydroxyacyl-CoA dehydrogenase (11-carboxy-gamma-chromanol) | 11-carboxy-gamma-chromanol + ATP + CoA + FAD + 2 H2O + NAD+ => 9-carboxy-gamma-chromanol + acetyl-CoA + AMP + FADH2 + 2 H+ + NADH + PPi | mitochondria | 1.1.1.35, 1.3.3.6, 2.3.1.176, 2.3.1.16, 3.1.2.2, 4.2.1.17, 5.1.99.4, 6.2.1.- | ACADL and HADHA and HADHB | -
3-hydroxyacyl-CoA dehydrogenase (9-carboxy-gamma-chromanol) | 9-carboxy-gamma-chromanol + ATP + CoA + FAD + 2 H2O + NAD+ => 7-carboxy-gamma-chromanol + AMP + FADH2 + 2 H+ + NADH + PPi + propanoyl-CoA | mitochondria | 1.1.1.35, 1.3.3.6, 2.3.1.176, 2.3.1.16, 3.1.2.2, 4.2.1.17, 5.1.99.4, 6.2.1.- | AMACR and ACADL and ECHS1 and (HADH or HSD17B10) and ACAA2 | -
3-hydroxyacyl-CoA dehydrogenase (7-carboxy-gamma-chromanol) | 7-carboxy-gamma-chromanol + ATP + CoA + FAD + 2 H2O + NAD+ => 5-carboxy-gamma-chromanol + acetyl-CoA + AMP + FADH2 + 2 H+ + NADH + PPi | mitochondria | 1.1.1.35, 1.3.3.6, 2.3.1.176, 2.3.1.16, 3.1.2.2, 4.2.1.17, 5.1.99.4, 6.2.1.- | ACADL and ECHS1 and (HADH or HSD17B10) and ACAA2 | -
leukotriene-B4 20-monooxygenase (alpha-tocopherol) | alpha-tocopherol + H+ + NADPH + O2 => 13-hydroxy-alpha-tocopherol + H2O + NADP+ | endoplasmic reticulum | 1.14.14.94 | CYP4F2 | 11997390
leukotriene-B4 20-monooxygenase (13-hydroxy-alpha-tocopherol) | 13-hydroxy-alpha-tocopherol + H+ + 2 NADPH + 2 O2 => 13-carboxy-alpha-tocopherol + 3 H2O + 2 NADP+ | endoplasmic reticulum | 1.14.14.94 | CYP4F2 | 11997390, 15753130, 18182499
13-carboxy-alpha-tocopherol oxidation | 13-carboxy-alpha-tocopherol + ATP + CoA + FAD + 2 H2O + NAD+ => 11-carboxy-alpha-chromanol + AMP + FADH2 + 2 H+ + NADH + PPi + propanoyl-CoA | mitochondria | - | ACADL and HADHA and HADHB | -
3-hydroxyacyl-CoA dehydrogenase (11-carboxy-alpha-chromanol) | 11-carboxy-alpha-chromanol + ATP + CoA + FAD + 2 H2O + NAD+ => 9-carboxy-alpha-chromanol + acetyl-CoA + AMP + FADH2 + 2 H+ + NADH + PPi | mitochondria | 1.1.1.35, 1.3.3.6, 2.3.1.176, 2.3.1.16, 3.1.2.2, 4.2.1.17, 5.1.99.4, 6.2.1.- | ACADL and HADHA and HADHB | -
3-hydroxyacyl-CoA dehydrogenase (9-carboxy-alpha-chromanol) | 9-carboxy-alpha-chromanol + ATP + CoA + FAD + 2 H2O + NAD+ => 7-carboxy-alpha-chromanol + AMP + FADH2 + 2 H+ + NADH + PPi + propanoyl-CoA | mitochondria | 1.1.1.35, 1.3.3.6, 2.3.1.176, 2.3.1.16, 3.1.2.2, 4.2.1.17, 5.1.99.4, 6.2.1.- | AMACR and ACADL and ECHS1 and (HADH or HSD17B10) and ACAA2 | -
7-carboxy-alpha-chromanol oxidation | 7-carboxy-alpha-chromanol + ATP + CoA + FAD + 2 H2O + NAD+ => 5-carboxy-alpha-chromanol + acetyl-CoA + AMP + FADH2 + 2 H+ + NADH + PPi | mitochondria | - | ACADL and ECHS1 and (HADH or HSD17B10) and ACAA2 | -
8alpha-hydroxytocopherone to alpha-tocopheryl quinone conversion | 8alpha-hydroxytocopherone <=> alpha-tocopheryl quinone | cytosol | - | - | 10385606, 10385606
alpha-tocopheryl quinone reduction | alpha-tocopheryl quinone + H+ + NADPH => alpha-tocopheryl hydroquinone + NADP+ | cytosol | - | CBR1 or NQO1 | 9223282, 7005231, 16569397
NADH:ubiquinone oxidoreductase (alpha-tocopheryl quinone) | alpha-tocopheryl quinone [cytosol] + 5 H+ [mitochondria] + NADH [mitochondria] => alpha-tocopheryl hydroquinone [cytosol] + 4 H+ [inner mitochondria] + NAD+ [mitochondria] | several | 7.1.1.2 | NDUFAB1 and NDUFS1 and NDUFB4 and NDUFB2 and NDUFB7 and NDUFC1 and NDUFS8 and NDUFS7 and NDUFB3 and NDUFA8 and NDUFA1 and NDUFA5 and NDUFA10 and NDUFA2 and NDUFB5 and NDUFA9 and NDUFB10 and NDUFS6 and NDUFB11 and NDUFB9 and NDUFC2 and NDUFS2 and NDUFV3 and NDUFS4 and NDUFB6 and NDUFB8 and NDUFV1 and NDUFS5 and NDUFA3 and NDUFA11 and NDUFV2 and NDUFB1 and NDUFA12 and NDUFA6 and NDUFA13 and COXFA4 and MT-ND6 and MT-ND2 and MT-ND5 and MT-ND3 and MT-ND4 and MT-ND1 and MT-ND4L and NDUFS3 and NDUFA7 | 16569397
glucuronosyltransferase (gamma-carboxyethyl-hydroxychroman) | gamma-carboxyethyl-hydroxychroman + UDP-glucuronate => gamma-CEHC-glucuronide + UDP | cytosol | 2.4.1.17 | UGT2B10 or UGT2A3 or UGT2B28 or UGT3A1 or UGT2B4 or UGT1A6 or UGT3A2 or UGT2B7 or UGT2A1 or UGT2B15 or UGT2B17 or UGT2B11 or UGT1A5 or UGT1A9 or UGT1A1 or UGT1A8 or UGT1A10 or UGT1A3 or UGT1A7 or UGT1A4 | 10191290
klotho (gamma-CEHC-glucuronide) | gamma-CEHC-glucuronide + H2O <=> gamma-carboxyethyl-hydroxychroman + glucuronate + H+ | cytosol | 3.2.1.31 | KL | 10191290, 10191290
glucuronosyltransferase (3-carboxy-alpha-chromanol) | 3-carboxy-alpha-chromanol + UDP-glucuronate => alpha-CEHC-glucuronide + UDP | cytosol | 2.4.1.17 | UGT2B10 or UGT2A3 or UGT2B28 or UGT3A1 or UGT2B4 or UGT1A6 or UGT3A2 or UGT2B7 or UGT2A1 or UGT2B15 or UGT2B17 or UGT2B11 or UGT1A5 or UGT1A9 or UGT1A1 or UGT1A8 or UGT1A10 or UGT1A3 or UGT1A7 or UGT1A4 | 10191290
klotho (alpha-CEHC-glucuronide) | alpha-CEHC-glucuronide + H2O => 3-carboxy-alpha-chromanol + glucuronate + H+ | cytosol | 3.2.1.31 | KL | 10191290, 11818531, 11087858, 10690708

Genes: CBR1, NQO1, CYP4F2, HADHA, HADHB, ACADL, ECHS1, HADH, HSD17B10, ACAA2, DECR1, ECI1, ECI2, AMACR, ACADSB, UGT2B10, UGT2A3, UGT2B28, UGT3A1, UGT2B4, UGT1A6, UGT3A2, UGT2B7, UGT2A1, UGT2B15, UGT2B17, UGT2B11, UGT1A5, UGT1A9, UGT1A1, UGT1A8, UGT1A10, UGT1A3, UGT1A7, UGT1A4, KL, NDUFAB1, NDUFS1, NDUFB4, NDUFB2, NDUFB7, NDUFC1, NDUFS8, NDUFS7, NDUFB3, NDUFA8, NDUFA1, NDUFA5, NDUFA10, NDUFA2, NDUFB5, NDUFA9, NDUFB10, NDUFS6, NDUFB11, NDUFB9, NDUFC2, NDUFS2, NDUFV3, NDUFS4, NDUFB6, NDUFB8, NDUFV1, NDUFS5, NDUFA3, NDUFA11, NDUFV2, NDUFB1, NDUFA12, NDUFA6, NDUFA13, COXFA4, MT-ND6, MT-ND2, MT-ND5, MT-ND3, MT-ND4, MT-ND1, MT-ND4L, NDUFS3, NDUFA7